KBase model GCF_000724625.1: Methane metabolism
Organism: Fimbriimonas ginsengisoli Gsoil 348
3 reactions and 5 genes.
The model file names no subsystems; reactions are grouped by the subsystem or pathway that their identifiers have in BiGG, VMH, KEGG or MetaCyc, so a group may be only a fragment of its pathway.

reaction | equation | compartment | EC | gene rule | PMID
rxn00545_c0: ATP:D-fructose-6-phosphate 1-phosphotransferase | ATP + D-fructose-6-phosphate <-> ADP + H+ + D-fructose-1,6-bisphosphate | cytosol | 2.7.1.11 | OP10G_RS15745 and OP10G_RS14560 | -
rxn00549_c0: D-Fructose-1,6-bisphosphate 1-phosphohydrolase | H2O + D-fructose-1,6-bisphosphate -> Phosphate + D-fructose-6-phosphate | cytosol | 3.1.3.11 | OP10G_RS16385 | -
rxn00786_c0: D-fructose-1,6-bisphosphate D-glyceraldehyde-3-phosphate-lyase (glycerone-phosphate-forming) | D-fructose-1,6-bisphosphate <-> Glycerone-phosphate + Glyceraldehyde3-phosphate | cytosol | 4.1.2.13 | OP10G_RS22215 or OP10G_RS05525 | -